GCF_902374605.1 (pascalaldo/bigg_models_data): PEP-dependent transporter
Organism: an organism or community that the file does not name
6 reactions and 23 genes.
The model file names no subsystems; reactions are grouped by the subsystem or pathway that their identifiers have in BiGG, VMH, KEGG or MetaCyc, so a group may be only a fragment of its pathway.

1. CELLBpts_2
   Cellobiose [extracellular space] + 2 H+ [cytosol] + Phosphoenolpyruvate [cytosol] → Cellobiose 6 phosphate C12H21O14P [cytosol] + Pyruvate [cytosol]
   Genes: CLOINNGCF_902374605_13580 or CLOINNGCF_902374605_14865 or (CLOINNGCF_902374605_00420 and CLOINNGCF_902374605_04390 and CLOINNGCF_902374605_14865) or (CLOINNGCF_902374605_02270 and CLOINNGCF_902374605_14760 and CLOINNGCF_902374605_14800) or (CLOINNGCF_902374605_18090 and CLOINNGCF_902374605_18095 and CLOINNGCF_902374605_18100)

2. DACHpts
   Diacetylchitobiose [extracellular space] + Phosphoenolpyruvate [cytosol] → Diacetylchitobiose-6-phosphate [cytosol] + Pyruvate [cytosol]
   Genes: CLOINNGCF_902374605_10695 and CLOINNGCF_902374605_10700 and CLOINNGCF_902374605_10705

3. FUCpts
   L-fuculose [extracellular space] + Phosphoenolpyruvate [cytosol] → L-Fuculose 1-phosphate [cytosol] + Pyruvate [cytosol]

4. GLCADpts
   Alpha D-glucose [extracellular space] + Phosphoenolpyruvate [cytosol] → Alpha-D-glucose 6 phosphate [cytosol] + Pyruvate [cytosol]
   Genes: CLOINNGCF_902374605_00605 or CLOINNGCF_902374605_03030 or CLOINNGCF_902374605_03045 or CLOINNGCF_902374605_14500 or (CLOINNGCF_902374605_00615 and CLOINNGCF_902374605_03030)

5. D-sorbitol transport via PEP:Pyr PTS (SBTpts)
   Phosphoenolpyruvate [cytosol] + D-Sorbitol [extracellular space] → Pyruvate [cytosol] + D-Sorbitol 6-phosphate [cytosol]
   Genes: CLOINNGCF_902374605_15390 or CLOINNGCF_902374605_15420 or (CLOINNGCF_902374605_03765 and CLOINNGCF_902374605_23630)

6. TGTpts
   Phosphoenolpyruvate [cytosol] + Tagatose [extracellular space] → Pyruvate [cytosol] + D-Tagatose 6-phosphate [cytosol]
   Genes: CLOINNGCF_902374605_22945

Genes: CLOINNGCF_902374605_13580, CLOINNGCF_902374605_14865, CLOINNGCF_902374605_00420, CLOINNGCF_902374605_04390, CLOINNGCF_902374605_02270, CLOINNGCF_902374605_14760, CLOINNGCF_902374605_14800, CLOINNGCF_902374605_18090, CLOINNGCF_902374605_18095, CLOINNGCF_902374605_18100, CLOINNGCF_902374605_10695, CLOINNGCF_902374605_10700, CLOINNGCF_902374605_10705, CLOINNGCF_902374605_00605, CLOINNGCF_902374605_03030, CLOINNGCF_902374605_03045, CLOINNGCF_902374605_14500, CLOINNGCF_902374605_00615, CLOINNGCF_902374605_15390, CLOINNGCF_902374605_15420, CLOINNGCF_902374605_03765, CLOINNGCF_902374605_23630, CLOINNGCF_902374605_22945